Exchange/demand reaction in Staphylococcus aureus subsp aureus CIGC348
Subsystem of AGORA2 Staphylococcus aureus subsp aureus CIGC348, a genome-scale metabolic model of Staphylococcus aureus subsp aureus CIGC348, version 2.01. It holds 177 reactions and 112 genes.

1. Demand for ATP, Cytosolic
   ATP + Water => ADP + proton + hydrogenphosphate  (cytosol)
   MetaNetX MNXR892

2. DNA replication
   => DNA replication  (cytosol)
   Genes: (DH48_RS11660 or DH48_RS17645 or DH48_RS09115) and DH48_RS14620 and unknown gene and DH48_RS07090 and DH48_RS09600 and DH48_RS16130 and DH48_RS07095 and DH48_RS13705 and DH48_RS13700 and DH48_RS09545 and DH48_RS16460 and DH48_RS14535 and DH48_RS14430 and DH48_RS15700 and DH48_RS15805 and unknown gene and DH48_RS16250 and DH48_RS16550 and DH48_RS15810 and DH48_RS15135 and DH48_RS07075 and DH48_RS07070 and DH48_RS15130

3. Protein biosynthesis
   => Protein biosynthesis  (cytosol)
   Genes: DH48_RS07110 and DH48_RS04745 and DH48_RS14740 and DH48_RS14340 and DH48_RS04655 and DH48_RS04805 and DH48_RS12930 and DH48_RS14570 and DH48_RS17760 and DH48_RS04800 and DH48_RS04810 and DH48_RS09730 and DH48_RS04770 and DH48_RS09120 and (DH48_RS15045 or DH48_RS04755) and DH48_RS16455 and DH48_RS04740 and DH48_RS04785 and DH48_RS10885 and DH48_RS10875 and DH48_RS07140 and DH48_RS10955 and DH48_RS04780 and DH48_RS04695 and DH48_RS09915 and DH48_RS14485 and DH48_RS04765 and DH48_RS04660 and DH48_RS13730 and DH48_RS07065 and DH48_RS04795 and DH48_RS04820 and DH48_RS04685 and DH48_RS04730 and unknown genes and DH48_RS09950 and DH48_RS04700 and DH48_RS04750 and DH48_RS13720 and DH48_RS14445 and DH48_RS13725 and DH48_RS09945 and DH48_RS09110 and DH48_RS04775 and DH48_RS09920 and DH48_RS14555 and DH48_RS10960 and DH48_RS14055 and DH48_RS09870 and DH48_RS04760 and DH48_RS15610 and unknown gene and DH48_RS09910 and DH48_RS04705 and DH48_RS04790 and DH48_RS04825 and DH48_RS04815 and DH48_RS14050 and DH48_RS04725 and DH48_RS14650 and DH48_RS09860 and (DH48_RS0103440 or DH48_RS0103435) and DH48_RS16440 and DH48_RS16680 and DH48_RS16370 and (DH48_RS15040 or DH48_RS16075 or DH48_RS18485) and DH48_RS16195 and DH48_RS16435 and DH48_RS16245 and DH48_RS12295 and DH48_RS04735 and DH48_RS09630 and DH48_RS16825 and DH48_RS11015 and DH48_RS16630 and DH48_RS10250

4. RNA transcription
   => RNA transcription  (cytosol)
   Genes: DH48_RS09935 and DH48_RS07170 and DH48_RS09930 and DH48_RS07060 and DH48_RS16125 and DH48_RS04690 and DH48_RS14705 and unknown gene and DH48_RS07165 and DH48_RS15625 and DH48_RS14565 and DH48_RS14530 and unknown gene

Boundary reactions, cytosol, leaves the system: 4-Hydroxy-benzyl alcohol; 5-deoxyribose; 5-Methylthio-D-ribose; S-Adenosyl-4-methylthio-2-oxobutanoate; Hydroquinone; Sodium; Biotin; 5-Deoxyadenosine; teichuronic acid (GlcA + GalNac, 45 repeating unit).

Boundary reactions, cytosol, both ways: 4,5-dihydroxy-2,3-pentanedione; Produced biomass; Peptidoglycan polymer (n-1 subunits); Sulfur.

Boundary reactions, extracellular space, both ways: 2-Oxobutanoate; 5-Aminosalicylic Acid (Mesalamine); Acetate; N-Acetyl-5-Aminosalicylic Acid; Acetaldehyde; N-acetyl-D-glucosamine; N-Acetylisoniazid; N-acetylneuraminate; (R)-Acetoin; Adenine; Adenosine; Adenosylcobalamin; 2-Oxoglutarate; D-alanine; L-alanine; L-alanyl-L-aspartate; L-alanyl-L-glutamine; L-alanyl-L-glutamate; L-alanylglycine; L-alanyl-L-histidine; L-alanyl-L-leucine; L-alanyl-L-threonine; L-arabinose; Arbutin; L-arginine; Arsenobetaine; arsenite; arsenate; L-aspartate; Biotin; benzoate; Benzamide; calcium(2+); Cob(I)alamin; Cadmium; L-cysteinylglycine; Choline; Choline sulfate; Citrate; Chloride; Carbon dioxide; Co2+; L-Carnitine; crotonobetaine; Cu2+; L-cysteine; Cytidine; 2-deoxyadenosine; Deoxycytidine; Gemcitabine; 2,2-Difluorodeoxyuridine; Deoxyguanosine; Diacetyl; Deoxyinosine; 2-deoxy-D-ribose; Deoxyuridine; Ethanol; formaldehyde; Fe2+; Fe3+; Ferrichrome; Folate; Formate; D-Fructose; L-Fucose 1-phosphate; D-Glucose 6-phosphate; D-Galactose; galactitol; D-Glucosamine; gamma-butyrobetaine; D-glucose; D-gluconate; L-glutamine; L-glutamate; Glycine; Glycyl-L-asparagine; Glycyl-L-aspartate; glycine betaine; Glycerol; Glycerol 3-phosphate; Gly-Cys; Glycyl-L-glutamine; Glycyl-L-glutamate; Glycylleucine; Glycyl-L-methionine; Glycylphenylalanine; Glycylproline; Glycyl-L-tyrosine; proton; Water; Hydrogen sulfide; Hg2+; L-histidine; L-isoleucine; Inosine; Isoniazid; potassium; D-lactate; L-lactate; Lactose; L-leucine; L-lysine; L-malate; Maltose; Maltohexaose; maltotriose; D-Mannose; D-Mannose 6-phosphate; methanol; D-Methionine; L-methionine; L-methionyl-L-alanine; L-methionine-R-sulfoxide; L-Methionine Sulfoxide; magnesium; Mn2+; D-Mannitol; Menaquinone 7; Menaquinone 8; Sodium; Nicotinate; Nicotinamide; Ammonium; nickel; Nitrite; Nitrate; O2; Ornithine; Lead; Protoheme; hydrogenphosphate; Pimelate; (R)-Pantothenate; Diphosphate; L-proline; Putrescine; R406; R788 (Fostamatinib); D-ribose; Riboflavin; Salicin; D-glucitol; D-serine; L-serine; Siroheme; sulfate; Spermidine; Succinate; Sucrose; Thiamin.

Boundary reactions, extracellular space, both ways: Thymidine; trimethylamine; Trimethylamine N-oxide; Trehalose; uracil; Urea; Uridine; L-valine; Xanthine; Zinc.

Genes: DH48_RS11660, DH48_RS17645, DH48_RS09115, DH48_RS14620, DH48_RS07090, DH48_RS09600, DH48_RS16130, DH48_RS07095, DH48_RS13705, DH48_RS13700, DH48_RS09545, DH48_RS16460, DH48_RS14535, DH48_RS14430, DH48_RS15700, DH48_RS15805, DH48_RS16250, DH48_RS16550, DH48_RS15810, DH48_RS15135, DH48_RS07075, DH48_RS07070, DH48_RS15130, DH48_RS07110, DH48_RS04745, DH48_RS14740, DH48_RS14340, DH48_RS04655, DH48_RS04805, DH48_RS12930, DH48_RS14570, DH48_RS17760, DH48_RS04800, DH48_RS04810, DH48_RS09730, DH48_RS04770, DH48_RS09120, DH48_RS15045, DH48_RS04755, DH48_RS16455, DH48_RS04740, DH48_RS04785, DH48_RS10885, DH48_RS10875, DH48_RS07140, DH48_RS10955, DH48_RS04780, DH48_RS04695, DH48_RS09915, DH48_RS14485, DH48_RS04765, DH48_RS04660, DH48_RS13730, DH48_RS07065, DH48_RS04795, DH48_RS04820, DH48_RS04685, DH48_RS04730, DH48_RS09950, DH48_RS04700, DH48_RS04750, DH48_RS13720, DH48_RS14445, DH48_RS13725, DH48_RS09945, DH48_RS09110, DH48_RS04775, DH48_RS09920, DH48_RS14555, DH48_RS10960, DH48_RS14055, DH48_RS09870, DH48_RS04760, DH48_RS15610, DH48_RS09910, DH48_RS04705, DH48_RS04790, DH48_RS04825, DH48_RS04815, DH48_RS14050, DH48_RS04725, DH48_RS14650, DH48_RS09860, DH48_RS0103440, DH48_RS0103435, DH48_RS16440, DH48_RS16680, DH48_RS16370, DH48_RS15040, DH48_RS16075, DH48_RS18485, DH48_RS16195, DH48_RS16435, DH48_RS16245, DH48_RS12295, DH48_RS04735, DH48_RS09630, DH48_RS16825, DH48_RS11015, DH48_RS16630, DH48_RS10250, DH48_RS09935, DH48_RS07170, DH48_RS09930, DH48_RS07060, DH48_RS16125, DH48_RS04690, DH48_RS14705, DH48_RS07165, DH48_RS15625, DH48_RS14565, DH48_RS14530